De Novo Triacylglycerol Biosynthesis TG(20:3(5Z,8Z,11Z)/20:5(5Z,8Z,11Z,14Z,17Z)/22:2(13Z,16Z)) (SMP0076644, PW077660)

Organism: Bos taurus
Category: Metabolite Pathway / Metabolic
Propagated by homology from SMP0023360

Description:
A triglyceride (TG, triacylglycerol, TAG, or triacylglyceride) is an ester derived from glycerol and three fatty acids. Triglycerides are the main constituents of body fat in humans and other animals, as well as vegetable fat. They are also present in the blood to enable the bidirectional transference of adipose fat and blood glucose from the liver, and are a major component of human skin oils (Wikipedia). De novo biosynthesis of triglycerides is also known as the phosphatidic acid pathway, and it is mainly associated with the liver and adipose tissue. All membrane-localized enzymes are coloured dark green in the image. First, dihydroxyacetone phosphate (or glycerone phosphate) from glycolysis is used by the cytosolic enzyme glycerol-3-phosphate dehydrogenase [NAD(+)] to synthesize sn-glycerol 3-phosphate. Second, the mitochondrial outer membrane enzyme glycerol-3-phosphate acyltransferase esterifies an acyl-group to the sn-1 position of sn-glycerol 3-phosphate to form 1-acyl-sn-glycerol 3-phosphate (lysophosphatidic acid or LPA). The next three steps are localized to the endoplasmic reticulum membrane. The enzyme 1-acyl-sn-glycerol-3-phosphate acyltransferase converts LPA into phosphatidic acid (1,2-diacyl-sn-glycerol 3-phosphate) by esterifying an acyl-group to the sn-2 position of the glycerol backbone. Next, magnesium-dependent phosphatidate phosphatase catalyzes the conversion of phosphatidic acid into diacylglycerol. Last, the enzyme diacylglycerol O-acyltransferase synthesizes triacylglycerol from diacylglycerol and a fatty acyl-CoA.

Reactions and transport:
1. NADH + Dihydroxyacetone phosphate + Hydrogen Ion => NAD + Glycerol 3-phosphate; catalysed by Glycerol-3-phosphate dehydrogenase [NAD(+)], cytoplasmic (GPD1)
2. Meadoyl-CoA + Glycerol 3-phosphate => Coenzyme A + LPA(20:3(5Z,8Z,11Z)/0:0); catalysed by Dihydroxyacetone phosphate acyltransferase (GNPAT)
3. Transport: LPA(20:3(5Z,8Z,11Z)/0:0) [Mitochondrial Outer Membrane] => LPA(20:3(5Z,8Z,11Z)/0:0) [Endoplasmic Reticulum Membrane]
4. Eicosapentaenoyl-CoA + LPA(20:3(5Z,8Z,11Z)/0:0) => Coenzyme A + PA(20:3(5Z,8Z,11Z)/20:5(5Z,8Z,11Z,14Z,17Z)); catalysed by 1-acyl-sn-glycerol-3-phosphate acyltransferase alpha (AGPAT1)
5. Water + PA(20:3(5Z,8Z,11Z)/20:5(5Z,8Z,11Z,14Z,17Z)) => DG(20:3(5Z,8Z,11Z)/20:5(5Z,8Z,11Z,14Z,17Z)/0:0) + Phosphate; catalysed by Lipin 1 (LPIN1)
6. DG(20:3(5Z,8Z,11Z)/20:5(5Z,8Z,11Z,14Z,17Z)/0:0) + Docosadienoyl-CoA => Coenzyme A + TG(20:3(5Z,8Z,11Z)/20:5(5Z,8Z,11Z,14Z,17Z)/22:2(13Z,16Z)); catalysed by Diacylglycerol O-acyltransferase 1 (DGAT1)

Linked pathways:
Glycolysis via Dihydroxyacetone phosphate

Proteins:
Glycerol-3-phosphate dehydrogenase [NAD(+)], cytoplasmic (GPD1, Q5EA88); Dihydroxyacetone phosphate acyltransferase (GNPAT, A4IF87); Lipin 1 (LPIN1, E1BPE8); Diacylglycerol O-acyltransferase 1 (DGAT1, Q8MK44); 1-acyl-sn-glycerol-3-phosphate acyltransferase alpha (AGPAT1, Q95JH2)

Metabolites:
Coenzyme A; DG(20:3(5Z,8Z,11Z)/20:5(5Z,8Z,11Z,14Z,17Z)/0:0); Dihydroxyacetone phosphate; Docosadienoyl-CoA; Eicosapentaenoyl-CoA; Glycerol 3-phosphate; Hydrogen Ion; LPA(20:3(5Z,8Z,11Z)/0:0); Meadoyl-CoA; NAD; NADH; PA(20:3(5Z,8Z,11Z)/20:5(5Z,8Z,11Z,14Z,17Z)); Phosphate; TG(20:3(5Z,8Z,11Z)/20:5(5Z,8Z,11Z,14Z,17Z)/22:2(13Z,16Z)); Water

References:
PMID 8944226, PMID 16305752, PMID 11860120, PMID 19393038, PMID 11827942, PMID 12077321